# Biosynthesis of cofactors - Candidatus Electronema aureum
KEGG pathway eaq01240
Organism: Candidatus Electronema aureum (Prokaryotes > Bacteria > Thermodesulfobacteriota > Electronema)
The steps and any description are KEGG's general ones. This genome's genes are matched to them by orthology.
Only part of this genome's gene assignments is listed here.
Class: Pathway map

Cobalamin biosynthesis, cobyrinate a,c-diamide => cobalamin (module M00122, complete in this genome)
1. Cob(II)yrinate a,c diamide => Adenosyl cobyrinate a,c diamide. 2 ATP + 2 Cob(II)yrinate a,c diamide + [Reduced NADPH---hemoprotein reductase] <=> 2 Triphosphate + 2 Adenosyl cobyrinate a,c diamide + [Oxidized NADPH---hemoprotein reductase] (R12184, EC 2.5.1.17). Catalysed by cob(I)alamin adenosyltransferase: cobO (LDFHOB_10260).
2. Adenosyl cobyrinate a,c diamide => Adenosyl cobyrinate hexaamide. Reaction R05225.
3. Adenosyl cobyrinate hexaamide => Adenosyl cobinamide. ATP + Adenosyl cobyrinate hexaamide + (R)-1-Aminopropan-2-ol <=> ADP + Orthophosphate + Adenosyl cobinamide (R07302, EC 6.3.1.10). Catalysed by adenosylcobinamide-phosphate synthase: cbiB (LDFHOB_14475).
4. Adenosyl cobinamide => Adenosyl cobinamide phosphate. Adenosyl cobinamide + ATP <=> Adenosyl cobinamide phosphate + ADP (R05221, EC 2.7.1.156). Catalysed by adenosylcobinamide kinase / adenosylcobinamide-phosphate guanylyltransferase: cobU (LDFHOB_08560). Alternatively: Adenosyl cobinamide + GTP <=> Adenosyl cobinamide phosphate + GDP (R06558, EC 2.7.1.156). Catalysed by adenosylcobinamide kinase / adenosylcobinamide-phosphate guanylyltransferase: cobU.
Alternative to steps 3-4: Adenosyl cobyrinate hexaamide => Adenosyl cobinamide phosphate. Adenosyl cobyrinate hexaamide + D-1-Aminopropan-2-ol O-phosphate + ATP <=> Adenosyl cobinamide phosphate + ADP + Orthophosphate (R06529, EC 6.3.1.10). Catalysed by adenosylcobinamide-phosphate synthase: cbiB.
5. Adenosyl cobinamide phosphate => Adenosine-GDP-cobinamide. Adenosyl cobinamide phosphate + GTP <=> Adenosine-GDP-cobinamide + Diphosphate (R05222, EC 2.7.7.62). Catalysed by adenosylcobinamide kinase / adenosylcobinamide-phosphate guanylyltransferase: cobU.
6. New starting compound: Dimethylbenzimidazole => N1-(5-Phospho-alpha-D-ribosyl)-5,6-dimethylbenzimidazole. Nicotinate D-ribonucleotide + Dimethylbenzimidazole <=> Nicotinate + N1-(5-Phospho-alpha-D-ribosyl)-5,6-dimethylbenzimidazole + H+ (R04148, EC 2.4.2.21). Catalysed by nicotinate-nucleotide--dimethylbenzimidazole phosphoribosyltransferase: cobT (LDFHOB_11455).
7. N1-(5-Phospho-alpha-D-ribosyl)-5,6-dimethylbenzimidazole => alpha-Ribazole. Reaction R04594.
8. Adenosine-GDP-cobinamide + alpha-Ribazole => Cobamide coenzyme. Cobamide coenzyme + GMP <=> Adenosine-GDP-cobinamide + alpha-Ribazole (R05223, EC 2.7.8.26). Catalysed by adenosylcobinamide-GDP ribazoletransferase: cobS (LDFHOB_11450).

Biotin biosynthesis, pimeloyl-ACP/CoA => biotin (module M00123, complete in this genome)
1. Pimeloyl-[acyl-carrier protein] => 8-Amino-7-oxononanoate. Reaction R10124.
2. New starting compound: Pimeloyl-CoA => 8-Amino-7-oxononanoate. Reaction R03210.
3. 8-Amino-7-oxononanoate => 7,8-Diaminononanoate. S-Adenosyl-L-methionine + 8-Amino-7-oxononanoate <=> S-Adenosyl-4-methylthio-2-oxobutanoate + 7,8-Diaminononanoate (R03231, EC 2.6.1.62). Catalysed by adenosylmethionine---8-amino-7-oxononanoate aminotransferase: bioA (LDFHOB_05570).
4. 7,8-Diaminononanoate => Dethiobiotin. ATP + 7,8-Diaminononanoate + CO2 <=> ADP + Orthophosphate + Dethiobiotin (R03182, EC 6.3.3.3). Catalysed by dethiobiotin synthetase: bioD (LDFHOB_05710).
5. Dethiobiotin => Biotin. Dethiobiotin + Sulfur donor + 2 S-Adenosyl-L-methionine + 2 e- + 2 H+ <=> Biotin + 2 L-Methionine + 2 5'-Deoxyadenosine (R01078, EC 2.8.1.6). Catalysed by biotin synthase: bioB (LDFHOB_06550).

Heme biosynthesis, plants and bacteria, glutamate => heme (module M00121, partly present)
1. L-Glutamate => L-Glutamyl-tRNA(Glu). tRNA(Glu) + L-Glutamate + ATP <=> L-Glutamyl-tRNA(Glu) + Diphosphate + AMP (R05578, EC 6.1.1.17). Catalysed by glutamyl-tRNA synthetase: gltX (LDFHOB_04510).
2. L-Glutamyl-tRNA(Glu) => (S)-4-Amino-5-oxopentanoate. L-Glutamyl-tRNA(Glu) + NADPH + H+ <=> (S)-4-Amino-5-oxopentanoate + tRNA(Glu) + NADP+ (R04109, EC 1.2.1.70). Catalysed by glutamyl-tRNA reductase: hemA (LDFHOB_10235).
3. (S)-4-Amino-5-oxopentanoate => 5-Aminolevulinate. 5-Aminolevulinate <=> (S)-4-Amino-5-oxopentanoate (R02272, EC 5.4.3.8). Catalysed by glutamate-1-semialdehyde 2,1-aminomutase: hemL (LDFHOB_00745).
4. 5-Aminolevulinate => Porphobilinogen. 2 5-Aminolevulinate <=> Porphobilinogen + 2 H2O (R00036, EC 4.2.1.24). Catalysed by porphobilinogen synthase: hemB (LDFHOB_02865).
5. Porphobilinogen => Hydroxymethylbilane. 4 Porphobilinogen + H2O <=> Hydroxymethylbilane + 4 Ammonia (R00084, EC 2.5.1.61). Catalysed by hydroxymethylbilane synthase: hemC (LDFHOB_10650).
6. Hydroxymethylbilane => Uroporphyrinogen III. Reaction R03165.
7. Uroporphyrinogen III => Coproporphyrinogen III. Uroporphyrinogen III <=> Coproporphyrinogen III + 4 CO2 (R03197, EC 4.1.1.37). Catalysed by uroporphyrinogen decarboxylase: hemE (LDFHOB_13770).
8. Coproporphyrinogen III => Protoporphyrinogen IX. Reaction R03220 or R06895.
9. Protoporphyrinogen IX => Protoporphyrin. Protoporphyrinogen IX + 3 Oxygen <=> Protoporphyrin + 3 Hydrogen peroxide (R03222, EC 1.3.3.4). Catalysed by protoporphyrinogen/coproporphyrinogen III oxidase: hemG (LDFHOB_11255).
10. Protoporphyrin => Heme. Protoporphyrin + Fe2+ <=> Heme + 2 H+ (R00310, EC 4.98.1.1). Catalysed by protoporphyrin/coproporphyrin ferrochelatase: hemH (LDFHOB_02740).

Heme biosynthesis, bacteria, glutamyl-tRNA => coproporphyrin III => heme (module M00926, partly present)
1. L-Glutamyl-tRNA(Glu) => (S)-4-Amino-5-oxopentanoate. Reaction R04109 (hemA), as in step 2 of module M00121.
2. (S)-4-Amino-5-oxopentanoate => 5-Aminolevulinate. Reaction R02272 (hemL), as in step 3 of module M00121.
3. 5-Aminolevulinate => Porphobilinogen. Reaction R00036 (hemB), as in step 4 of module M00121.
4. Porphobilinogen => Hydroxymethylbilane. Reaction R00084 (hemC), as in step 5 of module M00121.
5. Hydroxymethylbilane => Uroporphyrinogen III. Reaction R03165.
6. Uroporphyrinogen III => Coproporphyrinogen III. Reaction R03197 (hemE), as in step 7 of module M00121.
7. Coproporphyrinogen III => Coproporphyrin III. Coproporphyrinogen III + 3 Oxygen <=> Coproporphyrin III + 3 Hydrogen peroxide (R04178, EC 1.3.3.15). Catalysed by protoporphyrinogen/coproporphyrinogen III oxidase: hemG.
8. Coproporphyrin III => Fe-coproporphyrin III. Fe-coproporphyrin III + 2 H+ <=> Coproporphyrin III + Fe2+ (R11329, EC 4.99.1.9). Catalysed by protoporphyrin/coproporphyrin ferrochelatase: hemH.
9. Fe-coproporphyrin III => Heme. Reaction R11522.

NAD biosynthesis, aspartate => quinolinate => NAD (module M00115, partly present)
1. L-Aspartate => Iminoaspartate. L-Aspartate + Oxygen <=> Iminoaspartate + Hydrogen peroxide (R00481, EC 1.4.3.16). Catalysed by L-aspartate oxidase: nadB (LDFHOB_02860).
2. Iminoaspartate => Quinolinate. Quinolinate + 2 H2O + Orthophosphate <=> Iminoaspartate + Glycerone phosphate (R04292, EC 2.5.1.72). Catalysed by quinolinate synthase: nadA (LDFHOB_02730).
3. Quinolinate => Nicotinate D-ribonucleotide. Nicotinate D-ribonucleotide + Diphosphate + CO2 <=> Quinolinate + 5-Phospho-alpha-D-ribose 1-diphosphate (R03348, EC 2.4.2.19). Catalysed by nicotinate-nucleotide pyrophosphorylase (carboxylating): nadC (LDFHOB_06495).
4. Nicotinate D-ribonucleotide => Deamino-NAD+. ATP + Nicotinate D-ribonucleotide <=> Diphosphate + Deamino-NAD+ (R03005, EC 2.7.7.18). Catalysed by nicotinate-nucleotide adenylyltransferase: nadD (LDFHOB_02240).
5. Deamino-NAD+ => NAD+. Reaction R00189 or R00257.

Menaquinone biosynthesis, futalosine pathway (module M00930, partly present)
1. Chorismate => 3-[(1-Carboxyvinyl)oxy]benzoate. Chorismate <=> 3-[(1-Carboxyvinyl)oxy]benzoate + H2O (R10666, EC 4.2.1.151). Catalysed by chorismate dehydratase: LDFHOB_05450.
2. 3-[(1-Carboxyvinyl)oxy]benzoate => 6-Amino-6-deoxyfutalosine. S-Adenosyl-L-methionine + 3-[(1-Carboxyvinyl)oxy]benzoate + H2O <=> 6-Amino-6-deoxyfutalosine + L-Methionine + HCO3- (R10667, EC 2.5.1.120). Catalysed by aminodeoxyfutalosine synthase: mqnE (LDFHOB_04740).
3. 6-Amino-6-deoxyfutalosine => Futalosine. Reaction R10695.
4. Futalosine => Dehypoxanthine futalosine. Futalosine + H2O <=> Dehypoxanthine futalosine + Hypoxanthine (R08587, EC 3.2.2.26). Catalysed by futalosine hydrolase: mqnB (LDFHOB_05590).
5. Dehypoxanthine futalosine => Cyclic dehypoxanthine futalosine. Dehypoxanthine futalosine + S-Adenosyl-L-methionine <=> Cyclic dehypoxanthine futalosine + 5'-Deoxyadenosine + L-Methionine (R08588, EC 1.21.98.1). Catalysed by cyclic dehypoxanthinyl futalosine synthase: mqnC (LDFHOB_04730).
6. Cyclic dehypoxanthine futalosine => 1,4-Dihydroxy-6-naphthoate. Reaction R08589.

Pantothenate biosynthesis, valine/L-aspartate => pantothenate (module M00119, partly present)
1. L-Valine <=> 3-Methyl-2-oxobutanoic acid. Reaction R01214.
2. 3-Methyl-2-oxobutanoic acid => 2-Dehydropantoate. 5,10-Methylenetetrahydrofolate + 3-Methyl-2-oxobutanoic acid + H2O <=> Tetrahydrofolate + 2-Dehydropantoate (R01226, EC 2.1.2.11). Catalysed by 3-methyl-2-oxobutanoate hydroxymethyltransferase: panB (LDFHOB_05320).
3. 2-Dehydropantoate => (R)-Pantoate. Reaction R02472.
4. New starting compound: L-Aspartate => beta-Alanine. L-Aspartate <=> beta-Alanine + CO2 (R00489, EC 4.1.1.11). Catalysed by aspartate 1-decarboxylase: panD (LDFHOB_06365).
5. (R)-Pantoate + beta-Alanine => Pantothenate. ATP + (R)-Pantoate + beta-Alanine <=> AMP + Diphosphate + Pantothenate (R02473, EC 6.3.2.1). Catalysed by pantoate--beta-alanine ligase: panC (LDFHOB_06385).

Further reactions
Cobyrinate => Cob(II)yrinate a,c diamide. Cobyrinate + 2 L-Glutamine + 2 ATP + 2 H2O <=> Cob(II)yrinate a,c diamide + 2 L-Glutamate + 2 ADP + 2 Orthophosphate (R05815, EC 6.3.5.11). Catalysed by cobyrinic acid a,c-diamide synthase: LDFHOB_09960.
Hydrogenobyrinate => Hydrogenobyrinate a,c diamide. Hydrogenobyrinate + 2 L-Glutamine + 2 ATP + 2 H2O <=> Hydrogenobyrinate a,c diamide + 2 Orthophosphate + 2 L-Glutamate + 2 ADP (R05224, EC 6.3.5.9). Catalysed by cobyrinic acid a,c-diamide synthase: LDFHOB_09960.
Malonyl-[acyl-carrier protein] => Malonyl-[acp] methyl ester. S-Adenosyl-L-methionine + Malonyl-[acyl-carrier protein] <=> S-Adenosyl-L-homocysteine + Malonyl-[acp] methyl ester (R09543, EC 2.1.1.197). Catalysed by malonyl-CoA O-methyltransferase: bioC (LDFHOB_01200).
Pimeloyl-[acyl-carrier protein] methyl ester => Pimeloyl-[acyl-carrier protein]. Pimeloyl-[acyl-carrier protein] methyl ester + H2O <=> Pimeloyl-[acyl-carrier protein] + Methanol (R09725, EC 3.1.1.85). Catalysed by pimeloyl-[acyl-carrier protein] methyl ester esterase: bioG (LDFHOB_00355).
2,5-Diamino-6-(5-phospho-D-ribosylamino)pyrimidin-4(3H)-one => 5-Amino-6-(5'-phosphoribosylamino)uracil. 2,5-Diamino-6-(5-phospho-D-ribosylamino)pyrimidin-4(3H)-one + H2O <=> 5-Amino-6-(5'-phosphoribosylamino)uracil + Ammonia (R03459, EC 3.5.4.26). Catalysed by diaminohydroxyphosphoribosylaminopyrimidine deaminase / 5-amino-6-(5-phosphoribosylamino)uracil reductase: ribD (LDFHOB_13965).
5-Amino-6-(5'-phosphoribosylamino)uracil => 5-Amino-6-(5'-phospho-D-ribitylamino)uracil. 5-Amino-6-(5'-phospho-D-ribitylamino)uracil + NADP+ <=> 5-Amino-6-(5'-phosphoribosylamino)uracil + NADPH + H+ (R03458, EC 1.1.1.193). Catalysed by diaminohydroxyphosphoribosylaminopyrimidine deaminase / 5-amino-6-(5-phosphoribosylamino)uracil reductase: ribD.
5-Amino-6-(1-D-ribitylamino)uracil + L-3,4-Dihydroxybutan-2-one 4-phosphate => 6,7-Dimethyl-8-(D-ribityl)lumazine. 5-Amino-6-(1-D-ribitylamino)uracil + L-3,4-Dihydroxybutan-2-one 4-phosphate <=> 6,7-Dimethyl-8-(D-ribityl)lumazine + 2 H2O + Orthophosphate (R04457, EC 2.5.1.78). Catalysed by 6,7-dimethyl-8-ribityllumazine synthase: ribE (LDFHOB_11055).
L-Tyrosine => Iminoglycine. L-Tyrosine + S-Adenosyl-L-methionine + Reduced acceptor <=> Iminoglycine + 4-Cresol + 5'-Deoxyadenosine + L-Methionine + Acceptor (R10246, EC 4.1.99.19). Catalysed by 2-iminoacetate synthase: thiH (LDFHOB_11170).
Aminoimidazole ribotide => 4-Amino-2-methyl-5-(phosphooxymethyl)pyrimidine. Aminoimidazole ribotide + S-Adenosyl-L-methionine <=> 4-Amino-2-methyl-5-(phosphooxymethyl)pyrimidine + 5'-Deoxyadenosine + L-Methionine + Formate + CO (R03472, EC 4.1.99.17). Catalysed by phosphomethylpyrimidine synthase: thiC (LDFHOB_11210).
Thiamin monophosphate => Thiamin diphosphate. ATP + Thiamin monophosphate <=> ADP + Thiamin diphosphate (R00617, EC 2.7.4.16). Catalysed by thiamine-monophosphate kinase: thiL (LDFHOB_04910).
4-Hydroxy-3-polyprenylbenzoate => 2-Polyprenylphenol. 2-Polyprenylphenol + CO2 <=> 4-Hydroxy-3-polyprenylbenzoate (R04985, EC 4.1.1.98). Catalysed by flavin prenyltransferase: ubiX (LDFHOB_05460).
6-(Hydroxymethyl)-7,8-dihydropterin => Dihydropteroate. 6-(Hydroxymethyl)-7,8-dihydropterin + 4-Aminobenzoate <=> Dihydropteroate + H2O (R03066, EC 2.5.1.15). Catalysed by dihydropteroate synthase: folP (LDFHOB_07600).
6-Hydroxymethyl-7,8-dihydropterin diphosphate => Dihydropteroate. 6-Hydroxymethyl-7,8-dihydropterin diphosphate + 4-Aminobenzoate <=> Diphosphate + Dihydropteroate (R03067, EC 2.5.1.15). Catalysed by dihydropteroate synthase: folP.
Dihydropteroate => Dihydrofolate. ATP + Dihydropteroate + L-Glutamate <=> ADP + Orthophosphate + Dihydrofolate (R02237, EC 6.3.2.12, 6.3.2.17). Catalysed by dihydrofolate synthase / folylpolyglutamate synthase: LDFHOB_13465.
D-Glucose 1-phosphate => UDP-glucose. UTP + D-Glucose 1-phosphate <=> Diphosphate + UDP-glucose (R00289, EC 2.7.7.9). Catalysed by UTP--glucose-1-phosphate uridylyltransferase: galU (LDFHOB_13170).
2-Oxo-3-hydroxy-4-phosphobutanoate <=> O-Phospho-4-hydroxy-L-threonine. O-Phospho-4-hydroxy-L-threonine + 2-Oxoglutarate <=> 2-Oxo-3-hydroxy-4-phosphobutanoate + L-Glutamate (R05085, EC 2.6.1.52). Catalysed by phosphoserine aminotransferase: serC (LDFHOB_02980).
O-Phospho-4-hydroxy-L-threonine => 2-Amino-3-oxo-4-phosphonooxybutyrate. O-Phospho-4-hydroxy-L-threonine + NAD+ <=> 2-Amino-3-oxo-4-phosphonooxybutyrate + NADH + H+ (R05681, EC 1.1.1.262). Catalysed by 4-hydroxythreonine-4-phosphate dehydrogenase: pdxA (LDFHOB_08420).
2-Amino-3-oxo-4-phosphonooxybutyrate => 3-Amino-2-oxopropyl phosphate. 2-Amino-3-oxo-4-phosphonooxybutyrate <=> 3-Amino-2-oxopropyl phosphate + CO2 (R07406, EC 1.1.1.262). Catalysed by 4-hydroxythreonine-4-phosphate dehydrogenase: pdxA.
Pantetheine 4'-phosphate => Dephospho-CoA. ATP + Pantetheine 4'-phosphate <=> Diphosphate + Dephospho-CoA (R03035, EC 2.7.7.3). Catalysed by pantetheine-phosphate adenylyltransferase: coaD (LDFHOB_12815).
L-Glutamine => Carbamoyl phosphate. 2 ATP + L-Glutamine + HCO3- + H2O <=> 2 ADP + Orthophosphate + L-Glutamate + Carbamoyl phosphate (R00575, EC 6.3.5.5). Catalysed by carbamoyl-phosphate synthase large subunit: carB (LDFHOB_07610).
(S)-Dihydroorotate => Orotate. (S)-Dihydroorotate + NAD+ <=> Orotate + H+ + NADH (R01869, EC 1.3.1.14). Catalysed by dihydroorotate dehydrogenase (NAD+) catalytic subunit: LDFHOB_08315.
Orotidine 5'-phosphate => UMP. Orotidine 5'-phosphate <=> UMP + CO2 (R00965, EC 4.1.1.23). Catalysed by orotidine-5'-phosphate decarboxylase: pyrF (LDFHOB_02220).
Dephospho-CoA => CoA. ATP + Dephospho-CoA <=> ADP + CoA (R00130, EC 2.7.1.24). Catalysed by dephospho-CoA kinase: coaE (LDFHOB_14160).
GTP => (8S)-3',8-Cyclo-7,8-dihydroguanosine 5'-triphosphate. GTP + S-Adenosyl-L-methionine + Reduced acceptor <=> (8S)-3',8-Cyclo-7,8-dihydroguanosine 5'-triphosphate + 5'-Deoxyadenosine + L-Methionine + Acceptor (R09394, EC 4.1.99.22). Catalysed by GTP 3',8-cyclase: moaA (LDFHOB_05720).
(8S)-3',8-Cyclo-7,8-dihydroguanosine 5'-triphosphate => Precursor Z. (8S)-3',8-Cyclo-7,8-dihydroguanosine 5'-triphosphate + H2O <=> Precursor Z + Diphosphate (R11372, EC 4.6.1.17). Catalysed by cyclic pyranopterin monophosphate synthase: moaC (LDFHOB_10795).
8-Amino-7-(carboxyamino)nonanoate => Dethiobiotin. 8-Amino-7-(carboxyamino)nonanoate + ATP <=> Dethiobiotin + ADP + Orthophosphate (R12934, EC 6.3.3.3). Catalysed by dethiobiotin synthetase: bioD.
N6-(1,2-Dicarboxyethyl)-AMP => AMP. N6-(1,2-Dicarboxyethyl)-AMP <=> Fumarate + AMP (R01083, EC 4.3.2.2). Catalysed by adenylosuccinate lyase: purB (LDFHOB_09265).
UMP <=> UDP. ATP + UMP <=> ADP + UDP (R00158, EC 2.7.4.22). Catalysed by uridylate kinase: pyrH (LDFHOB_02605).
5,10-Methylenetetrahydrofolate <=> 5,10-Methenyltetrahydrofolate. 5,10-Methylenetetrahydrofolate + NADP+ <=> 5,10-Methenyltetrahydrofolate + NADPH (R01220, EC 1.5.1.5). Catalysed by methylenetetrahydrofolate dehydrogenase (NADP+) / methenyltetrahydrofolate cyclohydrolase: folD (LDFHOB_06905).
5,10-Methenyltetrahydrofolate <=> 10-Formyltetrahydrofolate. 5,10-Methenyltetrahydrofolate + H2O <=> 10-Formyltetrahydrofolate + H+ (R01655, EC 3.5.4.9). Catalysed by methylenetetrahydrofolate dehydrogenase (NADP+) / methenyltetrahydrofolate cyclohydrolase: folD.
Chorismate => 4-Amino-4-deoxychorismate. Chorismate + L-Glutamine <=> 4-Amino-4-deoxychorismate + L-Glutamate (R01716, EC 2.6.1.85). Catalysed by para-aminobenzoate synthetase / 4-amino-4-deoxychorismate lyase: pabB (LDFHOB_04500).
4-Amino-4-deoxychorismate => 4-Aminobenzoate. 4-Amino-4-deoxychorismate <=> 4-Aminobenzoate + Pyruvate (R05553, EC 4.1.3.38). Catalysed by para-aminobenzoate synthetase / 4-amino-4-deoxychorismate lyase: pabB.
GTP => 7,8-Dihydroneopterin 3'-triphosphate. GTP + H2O <=> 7,8-Dihydroneopterin 3'-triphosphate + Formate (R00424, EC 3.5.4.16). Catalysed by GTP cyclohydrolase IB: LDFHOB_07785.
7,8-Dihydroneopterin 3'-triphosphate => 6-Pyruvoyltetrahydropterin. 7,8-Dihydroneopterin 3'-triphosphate <=> 6-Pyruvoyltetrahydropterin + Triphosphate (R04286, EC 4.2.3.12). Catalysed by 6-pyruvoyltetrahydropterin/6-carboxytetrahydropterin synthase: queD (LDFHOB_07385).
Tetrahydrofolate <=> THF-L-glutamate. ATP + Tetrahydrofolate + L-Glutamate <=> ADP + Orthophosphate + THF-L-glutamate (R00942, EC 6.3.2.17). Catalysed by dihydrofolate synthase / folylpolyglutamate synthase: LDFHOB_13465.
L-Methionine => S-Adenosyl-L-methionine. Orthophosphate + Diphosphate + S-Adenosyl-L-methionine <=> ATP + L-Methionine + H2O (R00177, EC 2.5.1.6). Catalysed by S-adenosylmethionine synthetase: metK (LDFHOB_00425).
Cob(I)alamin => Cobamide coenzyme. ATP + Cob(I)alamin <=> Triphosphate + Cobamide coenzyme (R01492, EC 2.5.1.17). Catalysed by cob(I)alamin adenosyltransferase: cobO.
L-Cysteine => [Enzyme]-S-sulfanylcysteine. [Enzyme]-cysteine + L-Cysteine <=> [Enzyme]-S-sulfanylcysteine + L-Alanine (R07460, EC 2.8.1.7). Catalysed by cysteine desulfurase: nifS (LDFHOB_08185).
THF-polyglutamate <=> THF-polyglutamate. ATP + THF-polyglutamate(n) + L-Glutamate <=> ADP + Orthophosphate + THF-polyglutamate(n+1) (R04241, EC 6.3.2.17). Catalysed by dihydrofolate synthase / folylpolyglutamate synthase: LDFHOB_13465.

Other genes on the map
folK (LDFHOB_11480): 2-amino-4-hydroxy-6-hydroxymethyldihydropteridine diphosphokinase [K00950; EC 2.7.6.3]

Modules complete in this genome
Coenzyme A biosynthesis, pantothenate => CoA (M00120)
Cobalamin biosynthesis, cobyrinate a,c-diamide => cobalamin (M00122)
Biotin biosynthesis, pimeloyl-ACP/CoA => biotin (M00123)
Pimeloyl-ACP biosynthesis, BioC-BioH pathway, malonyl-ACP => pimeloyl-ACP (M00572)
